Enterobacter-Hormaechei (paromita98/RECONSTRUCTION-OF-GENOME-SCALE-METABOLIC-MODEL): tetrahydropteridine recycling
Organism: Enterobacter hormaechei
5 reactions and 1 gene.

1. 4a-hydroxytetrahydrobiopterin hydro-lyase, EC 4.2.1.96
   4a-Hydroxytetrahydrobiopterin ⇌ H2O + Dihydrobiopterin  (cytosol)

2. 5,6,7,8-tetrahydrobiopterin:NAD+ oxidoreductase, EC 1.5.1.34
   H+ + NADH + Dihydrobiopterin ⇌ NAD + Tetrahydrobiopterin  (cytosol)
   Genes: NZ_CP035385_1_1149368_1148718

3. 5,6,7,8-tetrahydrobiopterin:NADP+ oxidoreductase, EC 1.5.1.34
   H+ + NADPH + Dihydrobiopterin ⇌ NADP + Tetrahydrobiopterin  (cytosol)
   Genes: NZ_CP035385_1_1149368_1148718

4. 5,6,7,8-tetrahydropteridine:NAD+ oxidoreductase, EC 1.5.1.34
   NAD + Tetrahydropteridine ⇌ H+ + NADH + Dihydropteridine  (cytosol)
   Genes: NZ_CP035385_1_1149368_1148718

5. 5,6,7,8-tetrahydropteridine:NADP+ oxidoreductase, EC 1.5.1.34
   NADP + Tetrahydropteridine ⇌ H+ + NADPH + Dihydropteridine  (cytosol)
   Genes: NZ_CP035385_1_1149368_1148718